Phosphonate and phosphinate metabolism - Shigella boydii Sb227 (serotype 4)
KEGG pathway sbo00440
Organism: Shigella boydii Sb227 (serotype 4) (Prokaryotes > Bacteria > Enterobacteria > Shigella)
Derived from the reference map by orthology, which does not show that the pathway is active here.
Class: Metabolism > Metabolism of other amino acids

Reactions:
* Methylphosphonate => alpha-D-Ribose 1-methylphosphonate 5-triphosphate. ATP + Methylphosphonate <=> alpha-D-Ribose 1-methylphosphonate 5-triphosphate + Adenine (R10185, EC 2.7.8.37). Catalysed by alpha-D-ribose 1-methylphosphonate 5-triphosphate synthase subunit PhnL: phnL (SBO_4122); alpha-D-ribose 1-methylphosphonate 5-triphosphate synthase subunit PhnI: phnI (SBO_4125); alpha-D-ribose 1-methylphosphonate 5-triphosphate synthase subunit PhnH: phnH (SBO_4126); alpha-D-ribose 1-methylphosphonate 5-triphosphate synthase subunit PhnG: phnG (SBO_4127).
* alpha-D-Ribose 1-methylphosphonate 5-triphosphate => alpha-D-Ribose 1-methylphosphonate 5-phosphate. alpha-D-Ribose 1-methylphosphonate 5-triphosphate + H2O <=> alpha-D-Ribose 1-methylphosphonate 5-phosphate + Diphosphate (R10186, EC 3.6.1.63). Catalysed by alpha-D-ribose 1-methylphosphonate 5-triphosphate diphosphatase: phnM (SBO_4121).
* alpha-D-Ribose 1-methylphosphonate 5-phosphate => Methane + alpha-D-Ribose 1,2-cyclic phosphate 5-phosphate. alpha-D-Ribose 1-methylphosphonate 5-phosphate + S-Adenosyl-L-methionine + Reduced acceptor <=> alpha-D-Ribose 1,2-cyclic phosphate 5-phosphate + Methane + L-Methionine + 5'-Deoxyadenosine + Acceptor (R10204, EC 4.7.1.1). Catalysed by alpha-D-ribose 1-methylphosphonate 5-phosphate C-P lyase: phnJ (SBO_4124).
* alpha-D-Ribose 1,2-cyclic phosphate 5-phosphate => D-Ribose 1,5-bisphosphate. alpha-D-Ribose 1,2-cyclic phosphate 5-phosphate + H2O <=> D-Ribose 1,5-bisphosphate (R10205, EC 3.1.4.55). Catalysed by phosphoribosyl 1,2-cyclic phosphate phosphodiesterase: phnP (SBO_4118).
* 2-Aminoethylphosphonate => 2-Acetamidoethylphosphonate. Acetyl-CoA + 2-Aminoethylphosphonate <=> 2-Acetamidoethylphosphonate + CoA (R11479, EC 2.3.1.280). Catalysed by (aminoalkyl)phosphonate N-acetyltransferase / [protein]-L-lysine N-acetyltransferase: phnO (SBO_4119).
